Peptidoglycan biosynthesis in Succinatimonas hippei (metagenomic species pangenome msp_1276)
Subsystem of Gut microbiome atlas model msp_1276, a genome-scale metabolic model of Succinatimonas hippei (metagenomic species pangenome msp_1276). It holds 8 reactions.
The model file names no subsystems; reactions are grouped by the subsystem or pathway that their identifiers have in BiGG, VMH, KEGG or MetaCyc, so a group may be only a fragment of its pathway.

reaction | equation | compartment | EC | gene rule | PMID
rxn03140: UDP-N-acetylmuramoyl-L-alanyl-D-glutamyl-L-lysine:alanyl-D-alanine | ATP + Ala-Ala + UDP-N-acetylmuramoyl-L-alanyl-D-glutamyl-L-lysine -> ADP + Phosphate + H+ + UDP-N-acetylmuramoyl-L-alanyl-D-glutamyl-L-lysyl-D-alanyl-D-alanine | cytosol | 6.3.2.10 | - | -
rxn03141: UDP-N-acetylmuramoyl-L-alanyl-D-glutamyl-L-lysine:alanyl-D-alanine | ATP + Ala-Ala + UDP-N-acetylmuramoyl-L-alanyl-gamma-D-glutamyl-L-lysine -> ADP + Phosphate + H+ + UDPMurAc(oyl-L-Ala-D-gamma-Glu-L-Lys-D-Ala-D-Ala) | cytosol | 6.3.2.10 | - | -
rxn03903: UDPMurAc(oyl-L-Ala-D-gamma-Glu-L-Lys-D-Ala-D-Ala):undecaprenyl- | Undecaprenylphosphate + UDPMurAc(oyl-L-Ala-D-gamma-Glu-L-Lys-D-Ala-D-Ala) <-> UMP + MurAc(oyl-L-Ala-D-gamma-Glu-L-Lys-D-Ala-D-Ala)-diphospho- undecaprenol | cytosol | 2.7.8.13 | - | -
rxn03904: UDPMurAc(oyl-L-Ala-D-gamma-Glu-L-Lys-D-Ala-D-Ala):undecaprenyl- | Undecaprenylphosphate + UDP-N-acetylmuramoyl-L-alanyl-D-glutamyl-6-carboxy-L-lysyl-D-alanyl- D-alanine <-> UMP + Undecaprenyl-diphospho-N-acetylmuramoyl-L-alanyl-D-glutamyl-meso-2-6-diaminopimeloyl-D-alanyl-D-alanine | cytosol | 2.7.8.13 | - | -
rxn03408: UDP-N-acetylglucosamine-N-acetylmuramyl-(pentapeptide)pyrophosphoryl-undecaprenol N-acetylglucosamine transferase | UDP-N-acetylglucosamine + Undecaprenyl-diphospho-N-acetylmuramoyl-L-alanyl-D-glutamyl-meso-2-6-diaminopimeloyl-D-alanyl-D-alanine <-> UDP + Undecaprenyl-diphospho-N-acetylmuramoyl--N-acetylglucosamine-L-ala-D-glu-meso-2-6-diaminopimeloyl-D-ala-D-ala | cytosol | 2.4.1.227 | - | -
rxn03933: UDP-N-acetylglucosamine-N-acetylmuramyl-(pentapeptide)pyrophosphoryl-undecaprenol N-acetylglucosamine transferase | UDP-N-acetylglucosamine + MurAc(oyl-L-Ala-D-gamma-Glu-L-Lys-D-Ala-D-Ala)-diphospho- undecaprenol <-> UDP + Undecaprenyl-diphospho-N-acetylmuramoyl-(N-acetylglucosamine)-L-alanyl-gamma-D-glutamyl-L-lysyl-D-alanyl-D-alanine | cytosol | 2.4.1.227 | - | -
rxn03407: Undecaprenyl-diphospho-N-acetylmuramoyl-(N-acetylglucosamine)- | ATP + NH3 + Undecaprenyl-diphospho-N-acetylmuramoyl-(N-acetylglucosamine)-L-alanyl-gamma-D-glutamyl-L-lysyl-D-alanyl-D-alanine -> ADP + Phosphate + H+ + Undecaprenyl-diphospho-N-acetylmuramoyl-(N-acetylglucosamine)-L-alanyl-D-isoglutaminyl-L-lysyl-D-alanyl-D-alanine | cytosol | 6.3.1.2 | - | -
rxn03901: Undecaprenyl-diphosphate phosphohydrolase | H2O + Bactoprenyl diphosphate -> Phosphate + H+ + Undecaprenylphosphate | cytosol | 3.6.1.27 | - | -